Organism: Pseudomonas aeruginosa PAO1
Source: PAMDB

Proteins:
Cardiolipin synthase (cls, PA5394); Glycerol-3-phosphate acyltransferase (plsB, PA3673); Phosphatidylserine decarboxylase proenzyme (psd, PA4957)

Metabolites:
Coenzyme A; Phosphate; Dihydroxyacetone phosphate; L-Serine; Carbon dioxide; Water; NADP; NADPH; Pyrophosphate; Hydrogen Ion; Cytidine triphosphate; Cytidine monophosphate; Glycerol 3-phosphate; Glycerol; Stearoyl-CoA; Ethanolamine

Pathway: phospholipid biosynthesis CL(14:0/16:0/14:0/19:0cycv8c)